Path2Models BMID000000140636: Purine metabolism
Organism: Bacteroides vulgatus (strain ATCC 8482 / DSM 1447 / NCTC 11154)
89 reactions and 119 genes.
The model assigns no subsystems; reactions are grouped by the KEGG pathway of their KEGG reaction, so a group may be only a fragment of its pathway. Arrows are two-way because the pipeline did not curate directions.

1. ATP:pyruvate 2-O-phosphotransferase (MNXR4545_i), EC 2.7.1.40
   pyruvate + ATP <=> H(+) + ADP + phosphoenolpyruvate  (intracellular)
   Genes: pyk or ndk or MetaCyc_GH96_874_MONOMER
   KEGG R00200

2. GTP:pyruvate 2-O-phosphotransferase (MNXR59149_i), EC 2.7.1.40
   H(+) + pyruvate + GTP <=> H(+) + GDP(2-) + phosphoenolpyruvate  (intracellular)
   Genes: pyk or ndk
   KEGG R00430

3. 2'-Deoxyguanosine 5'-diphosphate:oxidized-thioredoxin 2'-oxidoreductase (MNXR55888_i), EC 1.17.4.1
   thioredoxin + GDP(2-) <=> thioredoxin disulfide + H2O + dGDP  (intracellular)
   Genes: BVU_RS00015 or BVU_RS15615 or BVU_RS15620
   KEGG R02019

4. ATP:dGMP phosphotransferase (MNXR55214_i), EC 2.7.4.12, 2.7.4.8
   dGDP + ADP <=> ATP + dGMP(2-)  (intracellular)
   Genes: gmk
   KEGG R02090

5. 2'-Deoxyguanosine 5'-monophosphate phosphohydrolase (MNXR3881_i), EC 3.1.3.2, 3.1.3.31, 3.1.3.5, 3.1.3.6, 3.6.1.11
   H2O + dGMP(2-) <=> 2'-deoxyguanosine + phosphate  (intracellular)
   Genes: BVU_RS00745 or surE
   KEGG R01968

6. Deoxyguanosine:orthophosphate ribosyltransferase (MNXR4525_i), EC 2.4.2.1, 2.4.2.4
   guanine + 2-deoxy-alpha-D-ribose 1-phosphate(2-) <=> 2'-deoxyguanosine + phosphate  (intracellular)
   Genes: BVU_RS08145 or MetaCyc_GH96_1599_MONOMER
   KEGG R01969

7. dGTP triphosphohydrolase (MNXR3905_i), EC 3.1.5.1
   H2O + dGTP(3-) <=> H(+) + triphosphate(4-) + 2'-deoxyguanosine  (intracellular)
   Genes: BVU_RS07125 or MetaCyc_GH96_1405_MONOMER
   KEGG R01856

8. ATP:deoxyguanosine 5'-phosphotransferase (MNXR1527_i), EC 2.7.1.113, 2.7.1.74
   H(+) + dGMP(2-) + ADP <=> ATP + 2'-deoxyguanosine  (intracellular)
   Genes: BVU_RS00745 or surE
   KEGG R01967

9. 2'-Deoxyguanosine 5'-triphosphate diphosphohydrolase (MNXR3894_i), EC 3.5.4.25, 3.6.1.-, 3.6.1.19, 3.6.1.23, 3.6.1.55, 3.6.1.56
   H2O + dGTP(3-) <=> H(+) + diphosphate(3-) + dGMP(2-)  (intracellular)
   Genes: BVU_RS05795 or mazG
   KEGG R01855

10. 5-phosphoribosylamine:diphosphate phospho-alpha-D-ribosyltransferase (glutamate-amidating) (MNXR55597_i), EC 2.4.2.14
   H2O + L-glutamine zwitterion + 5-phosphoribosyl diphosphate <=> diphosphate(3-) + 5-phosphonato-D-ribosylaminium(1-) + L-glutamate  (intracellular)
   Genes: BVU_RS19210 or BVU_RS20040 or MetaCyc_GH96_859_MONOMER or MetaCyc_GH96_3820_MONOMER or MetaCyc_GH96_3989_MONOMER
   KEGG R01072

11. Xanthosine-5'-phosphate:L-glutamine amido-ligase (AMP-forming) (MNXR32727_i), EC 6.3.4.1, 6.3.5.2
   H2O + 5'-xanthylate(2-) + ATP + L-glutamine zwitterion <=> 2 H(+) + diphosphate(3-) + GMP(3-) + AMP + L-glutamate  (intracellular)
   Genes: guaA or guaA or MetaCyc_GH96_3579_MONOMER or MetaCyc_GH96_3578_MONOMER
   KEGG R01231

12. 5'-Phosphoribosylformylglycinamide:L-glutamine amido-ligase (ADP-forming) (MNXR55855_i), EC 6.3.5.3
   H2O + ATP + L-glutamine zwitterion + N(2)-formyl-N(1)-(5-phospho-D-ribosyl)glycinamide(2-) <=> H(+) + 2-(Formamido)-N1-(5-prime-phosphoribosyl)acetamidine + ADP + L-glutamate + phosphate  (intracellular)
   Genes: purL or MetaCyc_GH96_78_MONOMER
   KEGG R04463

13. 2-(Formamido)-N1-(5-phosphoribosyl)acetamidine cyclo-ligase (ADP-forming) (MNXR55853_i), EC 6.3.3.1
   H(+) + ATP + 2-(Formamido)-N1-(5-prime-phosphoribosyl)acetamidine <=> H(+) + 5-amino-1-(5-phosphonato-D-ribosyl)imidazol-3-ium + ADP + phosphate  (intracellular)
   Genes: BVU_RS00475 or MetaCyc_GH96_92_MONOMER
   KEGG R04208

14. 5-amino-1-(5-phospho-D-ribosyl)imidazole:carbon-dioxide ligase (ADP-forming) (MNXR590_i), EC 6.3.4.18
   2 H(+) + 5-carboxylatoamino-1-(5-O-phosphonato-D-ribosyl)imidazole(3-) + ADP + phosphate <=> ATP + 5-amino-1-(5-phosphonato-D-ribosyl)imidazol-3-ium + bicarbonate  (intracellular)
   Genes: MetaCyc_GH96_2762_MONOMER
   KEGG R07404

15. 1-(5-phospho-D-ribosyl)-5-amino-4-imidazolecarboxylate carboxy-lyase (MNXR592_i), EC 4.1.1.21
   2 H(+) + 5-amino-1-(5-phosphonato-D-ribosyl)imidazole-4-carboxylate <=> CO(2) + 5-amino-1-(5-phosphonato-D-ribosyl)imidazol-3-ium  (intracellular)
   Genes: MetaCyc_GH96_1413_MONOMER
   KEGG R04209

16. ATP:carbamate phosphotransferase (MNXR1064_i), EC 2.7.2.2
   2 H(+) + carbamoyl phosphate(2-) + ADP <=> CO(2) + NH4(+) + ATP  (intracellular)
   KEGG R00150

17. Xanthosine-5'-phosphate:ammonia ligase (AMP-forming) (MNXR2788_i), EC 6.3.4.1, 6.3.5.2
   2 H(+) + diphosphate(3-) + GMP(3-) + AMP <=> NH4(+) + 5'-xanthylate(2-) + ATP  (intracellular)
   Genes: guaA or guaA or MetaCyc_GH96_3579_MONOMER
   KEGG R01230

18. Deoxyadenosine aminohydrolase (MNXR1403_i), EC 3.5.4.17, 3.5.4.4
   H(+) + H2O + 2'-deoxyadenosine <=> NH4(+) + 2'-deoxyinosine  (intracellular)
   Genes: MetaCyc_GH96_1878_MONOMER
   KEGG R02556

19. Deoxyinosine:orthophosphate ribosyltransferase (MNXR4527_i), EC 2.4.2.1, 2.4.2.4
   hypoxanthine + 2-deoxy-alpha-D-ribose 1-phosphate(2-) <=> phosphate + 2'-deoxyinosine  (intracellular)
   Genes: BVU_RS08145 or MetaCyc_GH96_1599_MONOMER
   KEGG R02748

20. Adenosine aminohydrolase (MNXR466_i), EC 3.5.4.4
   H(+) + H2O + adenosine <=> NH4(+) + inosine  (intracellular)
   Genes: MetaCyc_GH96_1878_MONOMER
   KEGG R01560

21. Inosine 5'-monophosphate phosphohydrolase (MNXR3873_i), EC 3.1.3.1, 3.1.3.31, 3.1.3.5
   inosine + phosphate <=> IMP(2-) + H2O  (intracellular)
   Genes: BVU_RS00745 or surE or MetaCyc_GH96_146_MONOMER or MetaCyc_GH96_147_MONOMER
   KEGG R01126

22. IMP:L-aspartate ligase (GDP-forming) (MNXR54990_i), EC 6.3.4.4
   H(+) + IMP(2-) + L-aspartate(1-) + GTP <=> 2 H(+) + GDP(2-) + N(6)-(1,2-dicarboxylatoethyl)-AMP(4-) + phosphate  (intracellular)
   Genes: BVU_RS10230 or MetaCyc_GH96_2015_MONOMER
   KEGG R01135

23. N6-(1,2-dicarboxyethyl)AMP AMP-lyase (fumarate-forming) (MNXR514_i), EC 4.3.2.2
   AMP + fumarate(2-) <=> N(6)-(1,2-dicarboxylatoethyl)-AMP(4-)  (intracellular)
   Genes: purB or MetaCyc_GH96_1623_MONOMER
   KEGG R01083

24. ATP:GMP phosphotransferase (MNXR55568_i), EC 2.7.4.8
   H(+) + GMP(3-) + ATP <=> GDP(2-) + ADP  (intracellular)
   Genes: gmk or MetaCyc_GH96_1641_MONOMER
   KEGG R00332

25. polyribonucleotide:phosphate guanylyltransferase (MNXR59154_i), EC 2.7.7.8
   A 3'-phosphopolynucleotide + phosphate <=> GDP(2-) + A 3'-phosphopolynucleotide  (intracellular)
   Genes: pnp
   KEGG R00439

26. polyribonucleotide:phosphate adenylyltransferase (MNXR59152_i), EC 2.7.7.8
   A 3'-phosphopolynucleotide + phosphate <=> A 3'-phosphopolynucleotide + ADP  (intracellular)
   Genes: pnp
   KEGG R00437

27. ATP:polynucleotide adenylyltransferase (MNXR59150_i), EC 2.7.7.19, 2.7.7.48, 2.7.7.6
   ATP + A 3'-phosphopolynucleotide <=> diphosphate(3-) + A 3'-phosphopolynucleotide  (intracellular)
   Genes: BVU_RS03960 or rpoC or rpoB
   KEGG R00435

28. GTP:RNA guanylyltransferase (DNA-directed) (MNXR59156_i), EC 2.7.7.48, 2.7.7.6
   A 3'-phosphopolynucleotide + GTP <=> diphosphate(3-) + A 3'-phosphopolynucleotide  (intracellular)
   Genes: BVU_RS03960 or rpoC or rpoB
   KEGG R00441

29. Deoxyadenosine 5'-triphosphate:DNA deoxynucleotidyltransferase (DNA-directed) (MNXR14582_i), EC 2.7.7.7
   diphosphate(3-) + DNA <=> dATP + DNA  (intracellular)
   Genes: polA or BVU_RS09280 or dnaE or BVU_RS11320 or BVU_RS14585 or dnaN or BVU_RS15305 or holA
   KEGG R00375

30. 2'-Deoxyadenosine 5'-triphosphate:oxydized-thioredoxin 2'-oxidoreductase (MNXR4645_i), EC 1.17.4.2
   thioredoxin + ATP <=> thioredoxin disulfide + H2O + dATP  (intracellular)
   Genes: BVU_RS08410 or nrdD
   KEGG R02014

31. ATP:dADP phosphotransferase (MNXR55765_i), EC 2.7.4.6
   ATP + dADP <=> dATP + ADP  (intracellular)
   Genes: ndk or pyk or MetaCyc_GH96_469_MONOMER
   KEGG R01137

32. dATP:pyruvate 2-O-phosphotransferase (MNXR59224_i), EC 2.7.1.40
   pyruvate + dATP <=> H(+) + dADP + phosphoenolpyruvate  (intracellular)
   Genes: pyk or ndk
   KEGG R01138

33. 2'-Deoxyadenosine 5'-diphosphate:oxidized-thioredoxin 2'-oxidoreductase (MNXR55886_i), EC 1.17.4.1
   thioredoxin + ADP <=> thioredoxin disulfide + H2O + dADP  (intracellular)
   Genes: BVU_RS00015 or BVU_RS15615 or BVU_RS15620 or MetaCyc_GH96_3089_MONOMER or MetaCyc_GH96_3090_MONOMER
   KEGG R02017

34. ATP:dAMP phosphotransferase (MNXR55198_i), EC 2.7.4.11, 2.7.4.3
   dADP + ADP <=> ATP + dAMP  (intracellular)
   Genes: BVU_RS08550
   KEGG R01547

35. 2'-Deoxyadenosine 5'-monophosphate phosphohydrolase (MNXR3879_i), EC 3.1.3.5
   H2O + dAMP <=> 2'-deoxyadenosine + phosphate  (intracellular)
   Genes: BVU_RS00745 or surE
   KEGG R02088

36. Deoxyadenosine:orthophosphate ribosyltransferase (MNXR4523_i), EC 2.4.2.1, 2.4.2.4
   adenine + 2-deoxy-alpha-D-ribose 1-phosphate(2-) <=> 2'-deoxyadenosine + phosphate  (intracellular)
   Genes: BVU_RS08145 or MetaCyc_GH96_3639_MONOMER
   KEGG R02557

37. ATP:deoxyadenosine 5'-phosphotransferase (MNXR1405_i), EC 2.7.1.74, 2.7.1.76
   H(+) + dAMP + ADP <=> ATP + 2'-deoxyadenosine  (intracellular)
   Genes: BVU_RS00745 or surE
   KEGG R02089

38. 2'-Deoxyguanosine 5'-triphosphate:oxydized-thioredoxin 2'-oxidoreductase (MNXR4647_i), EC 1.17.4.2
   thioredoxin + GTP <=> thioredoxin disulfide + H2O + dGTP(3-)  (intracellular)
   Genes: BVU_RS08410 or nrdD
   KEGG R02020

39. ATP:dGDP phosphotransferase (MNXR55762_i), EC 2.7.4.6
   H(+) + ATP + dGDP <=> dGTP(3-) + ADP  (intracellular)
   Genes: ndk or pyk or MetaCyc_GH96_469_MONOMER
   KEGG R01857

40. Deoxyguanosine 5'-triphosphate:DNA deoxynucleotidyltransferase (DNA-directed) (MNXR14583_i), EC 2.7.7.7
   diphosphate(3-) + DNA <=> dGTP(3-) + DNA  (intracellular)
   Genes: polA or BVU_RS09280 or dnaE or BVU_RS11320 or BVU_RS14585 or dnaN or BVU_RS15305 or holA
   KEGG R00376

41. dGTP:pyruvate 2-O-phosphotransferase (MNXR59293_i), EC 2.7.1.40
   pyruvate + dGTP(3-) <=> H(+) + dGDP + phosphoenolpyruvate  (intracellular)
   Genes: pyk or ndk
   KEGG R01858

42. AMP:diphosphate phospho-D-ribosyltransferase (MNXR54984_i), EC 2.4.2.7, 2.4.2.8
   adenine + 5-phosphoribosyl diphosphate <=> diphosphate(3-) + AMP  (intracellular)
   Genes: BVU_RS06135 or MetaCyc_GH96_1210_MONOMER
   KEGG R00190

43. IMP:diphosphate phospho-D-ribosyltransferase (MNXR55640_i), EC 2.4.2.8
   hypoxanthine + 5-phosphoribosyl diphosphate <=> diphosphate(3-) + IMP(2-)  (intracellular)
   Genes: hpt or MetaCyc_GH96_1678_MONOMER
   KEGG R01132

44. IMP:NAD+ oxidoreductase (MNXR3100_i), EC 1.1.1.205
   H(+) + NADH(2-) + 5'-xanthylate(2-) <=> IMP(2-) + H2O + NAD(+)  (intracellular)
   Genes: guaB or MetaCyc_GH96_427_MONOMER
   KEGG R01130

45. Inosine 5'-triphosphate pyrophosphohydrolase (MNXR3904_i), EC 3.6.1.-, 3.6.1.19, 3.6.1.8
   H2O + ITP(3-) <=> H(+) + diphosphate(3-) + IMP(2-)  (intracellular)
   Genes: BVU_RS05795 or mazG
   KEGG R00720

46. IMP 1,2-hydrolase (decyclizing) (MNXR3099_i), EC 2.1.2.3, 3.5.4.10
   IMP(2-) + H2O <=> 5-formamido-1-(5-phospho-D-ribosyl)imidazole-4-carboxamide(2-)  (intracellular)
   Genes: BVU_RS08605 or purH or MetaCyc_GH96_1818_MONOMER
   KEGG R01127

47. 10-Formyltetrahydrofolate:5'-phosphoribosyl-5-amino-4-imidazolecarboxamide formyltransferase (MNXR588_i), EC 2.1.2.3
   10-formyltetrahydrofolate(2-) + 5-amino-1-(5-phospho-D-ribosyl)imidazole-4-carboxamide(2-) <=> 5-formamido-1-(5-phospho-D-ribosyl)imidazole-4-carboxamide(2-) + (6S)-5,6,7,8-tetrahydrofolate  (intracellular)
   Genes: BVU_RS08605 or purH or purN or purT or BVU_RS15200 or MetaCyc_GH96_1690_MONOMER or MetaCyc_GH96_1818_MONOMER
   KEGG R04560

48. 5-formaminoimidazole-4-carboxamide-1-beta-D-ribofuranosyl 5'-monophosphate synthetase (MNXR589_i), EC 6.3.4.-
   ATP + 5-amino-1-(5-phospho-D-ribosyl)imidazole-4-carboxamide(2-) + formate <=> 5-formamido-1-(5-phospho-D-ribosyl)imidazole-4-carboxamide(2-) + ADP + phosphate  (intracellular)
   Genes: BVU_RS08605 or purH
   KEGG R06975

49. 10-Formyltetrahydrofolate:5'-phosphoribosylglycinamide formyltransferase (MNXR2551_i), EC 2.1.2.2
   H(+) + N(2)-formyl-N(1)-(5-phospho-D-ribosyl)glycinamide(2-) + (6S)-5,6,7,8-tetrahydrofolate <=> 10-formyltetrahydrofolate(2-) + N(1)-(5-phospho-D-ribosyl)glycinamide(1-)  (intracellular)
   Genes: purN or purT or BVU_RS08605 or purH or BVU_RS15200 or MetaCyc_GH96_1049_MONOMER
   KEGG R04325

50. 5-Phospho-D-ribosylamine:glycine ligase (ADP-forming) (MNXR4421_i), EC 6.3.4.13
   H(+) + N(1)-(5-phospho-D-ribosyl)glycinamide(1-) + ADP + phosphate <=> glycine + ATP + 5-phosphonato-D-ribosylaminium(1-)  (intracellular)
   Genes: purD or MetaCyc_GH96_1092_MONOMER
   KEGG R04144

51. 5-Formiminotetrahydrofolate:glycine N-formiminotransferase (MNXR6198_i), EC 2.1.2.4
   glycine + 5-formimidoyltetrahydrofolate(2-) <=> N-formimidoylglycine zwitterion + (6S)-5,6,7,8-tetrahydrofolate  (intracellular)
   Genes: ftcD
   KEGG R02729

52. 5'-Inosinate phosphoribohydrolase (MNXR56494_i), EC 3.2.2.12
   hypoxanthine + D-ribose 5-phosphate <=> IMP(2-) + H2O  (intracellular)
   Genes: hpt
   KEGG R01128

53. XMP:pyrophosphate phosphoribosyltransferase (MNXR56050_i), EC 2.4.2.22, 2.4.2.8
   9H-xanthine + 5-phosphoribosyl diphosphate <=> diphosphate(3-) + 5'-xanthylate(2-)  (intracellular)
   Genes: hpt or xpt or MetaCyc_GH96_2527_MONOMER
   KEGG R02142

54. GMP:diphosphate 5-phospho-alpha-D-ribosyltransferase (MNXR55611_i), EC 2.4.2.22, 2.4.2.7, 2.4.2.8
   guanine + 5-phosphoribosyl diphosphate <=> diphosphate(3-) + GMP(3-)  (intracellular)
   Genes: hpt or xpt or BVU_RS06135 or MetaCyc_GH96_1678_MONOMER
   KEGG R01229

55. Guanosine 5'-monophosphate phosphohydrolase (MNXR3882_i), EC 3.1.3.1, 3.1.3.2, 3.1.3.25, 3.1.3.31, 3.1.3.5, 3.1.3.6, 3.6.1.11
   guanosine + phosphate <=> GMP(3-) + H2O  (intracellular)
   Genes: BVU_RS00745 or surE or MetaCyc_GH96_146_MONOMER or MetaCyc_GH96_147_MONOMER
   KEGG R01227

56. GTP diphosphohydrolase (diphosphate-forming) (MNXR3897_i), EC 3.5.4.25, 3.6.1.19, 3.6.1.55, 3.6.1.8, 3.6.1.9
   H2O + GTP <=> H(+) + diphosphate(3-) + GMP(3-)  (intracellular)
   Genes: BVU_RS05795 or mazG
   KEGG R00426

57. ATP:sulfate adenylyltransferase (MNXR4764_i), EC 2.7.7.4
   H(+) + ATP + sulfate <=> diphosphate(3-) + adenosine 5'-phosphosulfate  (intracellular)
   Genes: cysN or cysD or MetaCyc_GH96_2836_MONOMER or MetaCyc_GH96_415_MONOMER or MetaCyc_GH96_416_MONOMER
   KEGG R00529

58. ATP:adenylylsulfate 3'-phosphotransferase (MNXR513_i), EC 2.7.1.25
   H(+) + 3'-phosphoadenosine-5'-phosphosulfate + ADP <=> adenosine 5'-phosphosulfate + ATP  (intracellular)
   Genes: cysC or cysQ or MetaCyc_GH96_417_MONOMER
   KEGG R00509

59. XTP pyrophosphohydrolase (MNXR3896_i), EC 3.6.1.-, 3.6.1.19
   H(+) + diphosphate(3-) + 5'-xanthylate(2-) <=> XTP(3-) + H2O  (intracellular)
   Genes: BVU_RS05795 or mazG
   KEGG R02720

60. 2'-Deoxyinosine-5'-triphosphate pyrophosphohydrolase (MNXR55792_i), EC 3.6.1.-, 3.6.1.19
   dITP + H2O <=> H(+) + diphosphate(3-) + dIMP  (intracellular)
   Genes: BVU_RS05795 or mazG
   KEGG R03531

61. 1-(5'-Phosphoribosyl)-5-amino-4-imidazolecarboxamide:pyrophosphate phosphoribosyltransferase (MNXR54985_i), EC 2.4.2.7
   5-phosphoribosyl diphosphate + 5-amino-4-imidazolecarboxyamide <=> diphosphate(3-) + 5-amino-1-(5-phospho-D-ribosyl)imidazole-4-carboxamide(2-)  (intracellular)
   Genes: BVU_RS06135
   KEGG R04378

62. 1-(5'-Phosphoribosyl)-5-amino-4-(N-succinocarboxamide)-imidazole AMP-lyase (MNXR515_i), EC 4.3.2.2
   (2S)-2-[5-amino-1-(5-O-phosphonato-beta-D-ribosyl)imidazole-4-carboxamido]succinate <=> 5-amino-1-(5-phospho-D-ribosyl)imidazole-4-carboxamide(2-) + fumarate(2-)  (intracellular)
   Genes: purB or MetaCyc_GH96_1623_MONOMER
   KEGG R04559

63. guanosine-3',5'-bis(diphosphate) 3'-diphosphohydrolase (MNXR55843_i), EC 3.1.7.2
   H(+) + guanosine 3',5'-bis(diphosphate) + H2O <=> diphosphate(3-) + GDP(2-)  (intracellular)
   Genes: MetaCyc_GH96_1908_MONOMER
   KEGG R00336

64. ATP:GDP phosphotransferase (MNXR55757_i), EC 2.7.4.6, 2.7.4.8
   H(+) + GTP + ADP <=> ATP + GDP(2-)  (intracellular)
   Genes: ndk or pyk or MetaCyc_GH96_469_MONOMER
   KEGG R00330

65. GTP phosphohydrolase (MNXR55786_i), EC 3.6.1.15, 3.6.1.3, 3.6.1.5, 3.6.5.-, 3.6.5.1, 3.6.5.2, 3.6.5.3, 3.6.5.4, 3.6.5.5, 3.6.5.6, 3.6.5.n1
   H(+) + H2O + GTP <=> H(+) + GDP(2-) + phosphate  (intracellular)
   Genes: MetaCyc_GH96_818_MONOMER or MetaCyc_GH96_532_MONOMER or MetaCyc_GH96_1229_MONOMER or MetaCyc_GH96_349_MONOMER or MetaCyc_GH96_1680_MONOMER or MetaCyc_GH96_1887_MONOMER
   KEGG R00335

66. Xanthosine 5'-phosphate phosphohydrolase (MNXR3872_i), EC 3.1.3.5
   H2O + 5'-xanthylate(2-) <=> xanthosine + phosphate  (intracellular)
   Genes: BVU_RS00745 or surE or MetaCyc_GH96_146_MONOMER or MetaCyc_GH96_147_MONOMER
   KEGG R02719

67. Xanthosine:orthophosphate ribosyltransferase (MNXR4528_i), EC 2.4.2.-, 2.4.2.1
   9H-xanthine + alpha-D-ribose 1-phosphate(2-) <=> xanthosine + phosphate  (intracellular)
   Genes: BVU_RS08145 or MetaCyc_GH96_3639_MONOMER or MetaCyc_GH96_1599_MONOMER
   KEGG R02297

68. hypoxanthine:NAD+ oxidoreductase (MNXR3054_i), EC 1.1.1.204, 1.17.1.4
   H2O + hypoxanthine + NAD(+) <=> H(+) + NADH(2-) + 9H-xanthine  (intracellular)
   KEGG R01768

69. Guanine aminohydrolase (MNXR2844_i), EC 3.5.4.3
   H(+) + H2O + guanine <=> NH4(+) + 9H-xanthine  (intracellular)
   Genes: MetaCyc_GH96_1925_MONOMER
   KEGG R01676

70. inosine:phosphate alpha-D-ribosyltransferase (MNXR4526_i), EC 2.4.2.1, 2.4.2.15, 2.4.2.44
   hypoxanthine + alpha-D-ribose 1-phosphate(2-) <=> inosine + phosphate  (intracellular)
   Genes: BVU_RS08145 or MetaCyc_GH96_1599_MONOMER
   KEGG R01863

71. ATP:D-ribose-5-phosphate diphosphotransferase (MNXR55861_i), EC 2.7.6.1
   H(+) + AMP + 5-phosphoribosyl diphosphate <=> ATP + D-ribose 5-phosphate  (intracellular)
   Genes: BVU_RS17830 or MetaCyc_GH96_3395_MONOMER or MetaCyc_GH96_3413_MONOMER or MetaCyc_GH96_3542_MONOMER
   KEGG R01049

72. D-Ribose 1,5-phosphomutase (MNXR55844_i), EC 5.4.2.2, 5.4.2.7
   alpha-D-ribose 1-phosphate(2-) <=> D-ribose 5-phosphate  (intracellular)
   Genes: BVU_RS19070
   KEGG R01057

73. AMP phosphoribohydrolase (MNXR55044_i), EC 3.2.2.4
   adenine + D-ribose 5-phosphate <=> AMP + H2O  (intracellular)
   Genes: BVU_RS16655 or MetaCyc_GH96_3305_MONOMER
   KEGG R00182

74. 1-(5-Phosphoribosyl)-5-amino-4-carboxyimidazole:L-aspartate ligase (ADP-forming) (MNXR4425_i), EC 6.3.2.6
   H(+) + (2S)-2-[5-amino-1-(5-O-phosphonato-beta-D-ribosyl)imidazole-4-carboxamido]succinate + ADP + phosphate <=> ATP + L-aspartate(1-) + 5-amino-1-(5-phosphonato-D-ribosyl)imidazole-4-carboxylate  (intracellular)
   Genes: BVU_RS12805 or MetaCyc_GH96_2538_MONOMER
   KEGG R04591

75. 5-carboxyamino-1-(5-phospho-D-ribosyl)imidazole carboxymutase (MNXR591_i), EC 5.4.99.18
   5-amino-1-(5-phosphonato-D-ribosyl)imidazole-4-carboxylate <=> 5-carboxylatoamino-1-(5-O-phosphonato-D-ribosyl)imidazole(3-)  (intracellular)
   Genes: purE or MetaCyc_GH96_1413_MONOMER
   KEGG R07405

76. ATP:ADP phosphatransferase (MNXR883_i), EC 2.4.2.12, 2.7.4.6, 3.6.4.10
   ATP + ADP <=> ATP + ADP  (intracellular)
   Genes: ndk or pyk
   KEGG R00124

77. ATP:AMP phosphotransferase (MNXR479_i), EC 2.7.4.3
   AMP + ATP <=> 2 ADP  (intracellular)
   Genes: BVU_RS08550 or MetaCyc_GH96_1679_MONOMER
   KEGG R00127

78. ATP:IDP phosphotransferase (MNXR55766_i), EC 2.7.4.6
   H(+) + ATP + IDP <=> ITP(3-) + ADP  (intracellular)
   Genes: ndk
   KEGG R00722

79. guanosine 3'-diphosphate 5'-triphosphate 5'-phosphohydrolase (MNXR55609_i), EC 3.6.1.11, 3.6.1.40
   2 H(+) + guanosine 3',5'-bis(diphosphate) + phosphate <=> H(+) + guanosine 3'-diphosphate 5'-triphosphate + H2O  (intracellular)
   Genes: BVU_RS15080
   KEGG R03409

80. ATP:GTP 3'-diphosphotransferase (MNXR55610_i), EC 2.7.6.5
   H(+) + AMP + guanosine 3'-diphosphate 5'-triphosphate <=> ATP + GTP  (intracellular)
   Genes: BVU_RS09680 or BVU_RS13895 or MetaCyc_GH96_1908_MONOMER or MetaCyc_GH96_2755_MONOMER
   KEGG R00429

81. 2',3'-Cyclic GMP 3'-nucleotidohydrolase (MNXR37_i), EC 3.1.4.16
   H2O + 2',3'-cyclic GMP <=> H(+) + 3'-GMP  (intracellular)
   Genes: BVU_RS13715
   KEGG R05135

82. 2',3'-Cyclic AMP 3'-nucleotidohydrolase (MNXR36_i), EC 3.1.4.16
   H2O + 2',3'-cyclic AMP <=> H(+) + 3'-AMP  (intracellular)
   Genes: BVU_RS13715
   KEGG R03537

83. ATP:dIDP phosphotransferase (MNXR55758_i), EC 2.7.4.6
   dIDP + ATP <=> dITP + ADP  (intracellular)
   Genes: ndk
   KEGG R03530

84. ATP phosphohydrolase (MNXR892_i), EC 3.6.3.6
   H2O + ATP <=> H(+) + ADP + phosphate  (intracellular)
   Genes: BVU_RS17885 or BVU_RS17890 or BVU_RS17895 or BVU_RS17900 or BVU_RS17905 or BVU_RS17915 or MetaCyc_GH96_3458_MONOMER or MetaCyc_GH96_718_MONOMER or MetaCyc_GH96_720_MONOMER or MetaCyc_GH96_756_MONOMER or MetaCyc_GH96_1501_MONOMER or MetaCyc_GH96_1504_MONOMER or MetaCyc_GH96_1887_MONOMER
   KEGG R00086

85. ATP:adenosine 5'-phosphotransferase (MNXR486_i), EC 2.7.1.20, 2.7.1.74
   H(+) + AMP + ADP <=> adenosine + ATP  (intracellular)
   Genes: BVU_RS00745 or surE
   KEGG R00185

86. Adenosine 5'-monophosphate phosphohydrolase (MNXR3880_i), EC 3.1.3.1, 3.1.3.2, 3.1.3.31, 3.1.3.5, 3.1.3.6, 3.6.1.11, 3.6.1.5, 3.6.1.9
   adenosine + phosphate <=> AMP + H2O  (intracellular)
   Genes: BVU_RS00745 or surE or MetaCyc_GH96_146_MONOMER or MetaCyc_GH96_147_MONOMER
   KEGG R00183

87. Adenosine:phosphate alpha-D-ribosyltransferase (MNXR4522_i), EC 2.4.2.1, 2.4.2.28
   adenosine + phosphate <=> adenine + alpha-D-ribose 1-phosphate(2-)  (intracellular)
   Genes: BVU_RS08145 or MetaCyc_GH96_3639_MONOMER or MetaCyc_GH96_1599_MONOMER
   KEGG R01561

88. Adenosine ribohydrolase (MNXR56080_i), EC 3.2.2.1, 3.2.2.7, 3.2.2.8
   H2O + adenosine <=> adenine + beta-D-ribose  (intracellular)
   Genes: BVU_RS08145
   KEGG R01245

89. guanosine:phosphate alpha-D-ribosyltransferase (MNXR4524_i), EC 2.4.2.1, 2.4.2.15
   guanine + alpha-D-ribose 1-phosphate(2-) <=> guanosine + phosphate  (intracellular)
   Genes: BVU_RS08145 or MetaCyc_GH96_1599_MONOMER
   KEGG R02147

Genes: pyk, ndk, MetaCyc_GH96_874_MONOMER, BVU_RS17830, MetaCyc_GH96_3395_MONOMER, MetaCyc_GH96_3413_MONOMER, MetaCyc_GH96_3542_MONOMER, BVU_RS19070, BVU_RS00015, BVU_RS15615, BVU_RS15620, BVU_RS19210, BVU_RS20040, MetaCyc_GH96_859_MONOMER, MetaCyc_GH96_3820_MONOMER, MetaCyc_GH96_3989_MONOMER, purD, MetaCyc_GH96_1092_MONOMER, purN, purT, BVU_RS08605, purH, BVU_RS15200, MetaCyc_GH96_1049_MONOMER, BVU_RS00475, MetaCyc_GH96_92_MONOMER, MetaCyc_GH96_1690_MONOMER, MetaCyc_GH96_1818_MONOMER, purB, MetaCyc_GH96_1623_MONOMER, BVU_RS12805, MetaCyc_GH96_2538_MONOMER, pnp, BVU_RS03960, rpoC, rpoB, BVU_RS08410, nrdD, polA, BVU_RS09280, dnaE, BVU_RS11320, BVU_RS14585, dnaN, BVU_RS15305, holA, MetaCyc_GH96_469_MONOMER, MetaCyc_GH96_3089_MONOMER, MetaCyc_GH96_3090_MONOMER, BVU_RS08550, MetaCyc_GH96_1679_MONOMER, BVU_RS10230, MetaCyc_GH96_2015_MONOMER, BVU_RS00745, surE, MetaCyc_GH96_146_MONOMER, MetaCyc_GH96_147_MONOMER, BVU_RS06135, MetaCyc_GH96_1210_MONOMER, BVU_RS08145, MetaCyc_GH96_1599_MONOMER, BVU_RS16655, MetaCyc_GH96_3305_MONOMER, MetaCyc_GH96_3639_MONOMER, guaB, MetaCyc_GH96_427_MONOMER, guaA, MetaCyc_GH96_3579_MONOMER, MetaCyc_GH96_3578_MONOMER, hpt, MetaCyc_GH96_1678_MONOMER, xpt, MetaCyc_GH96_2527_MONOMER, gmk, MetaCyc_GH96_1641_MONOMER, BVU_RS15080, BVU_RS09680, BVU_RS13895, MetaCyc_GH96_1908_MONOMER, MetaCyc_GH96_2755_MONOMER, cysN, cysD, MetaCyc_GH96_2836_MONOMER, MetaCyc_GH96_415_MONOMER, MetaCyc_GH96_416_MONOMER, cysC, cysQ, MetaCyc_GH96_417_MONOMER, purL, MetaCyc_GH96_78_MONOMER, BVU_RS05795, mazG, BVU_RS13715, BVU_RS07125, MetaCyc_GH96_1405_MONOMER, purE, MetaCyc_GH96_1413_MONOMER, BVU_RS17885, BVU_RS17890, BVU_RS17895, BVU_RS17900, BVU_RS17905, BVU_RS17915, MetaCyc_GH96_3458_MONOMER, MetaCyc_GH96_718_MONOMER, MetaCyc_GH96_720_MONOMER, MetaCyc_GH96_756_MONOMER, MetaCyc_GH96_1501_MONOMER, MetaCyc_GH96_1504_MONOMER, MetaCyc_GH96_1887_MONOMER, ftcD, MetaCyc_GH96_818_MONOMER, MetaCyc_GH96_532_MONOMER, MetaCyc_GH96_1229_MONOMER, MetaCyc_GH96_349_MONOMER, MetaCyc_GH96_1680_MONOMER, MetaCyc_GH96_1878_MONOMER, MetaCyc_GH96_1925_MONOMER, MetaCyc_GH96_2762_MONOMER